Pathway: Nicotinate and nicotinamide metabolism - Alteromonas sp. RW2A1
KEGG pathway altr00760
Organism: Alteromonas sp. RW2A1 (Prokaryotes > Bacteria > other Gammaproteobacteria > Alteromonas)
Projected from a reference pathway through KEGG orthologs, so not all of it need apply to this organism.
Class: Metabolism > Metabolism of cofactors and vitamins

NAD biosynthesis, aspartate => quinolinate => NAD (module M00115, complete in this genome):
1) L-Aspartate => Iminoaspartate. L-Aspartate + Oxygen <=> Iminoaspartate + Hydrogen peroxide (R00481, EC 1.4.3.16). Catalysed by L-aspartate oxidase: BM528_12350.
2) Iminoaspartate => Quinolinate. Quinolinate + 2 H2O + Orthophosphate <=> Iminoaspartate + Glycerone phosphate (R04292, EC 2.5.1.72). Catalysed by quinolinate synthase: BM528_08140.
3) Quinolinate => Nicotinate D-ribonucleotide. Nicotinate D-ribonucleotide + Diphosphate + CO2 <=> Quinolinate + 5-Phospho-alpha-D-ribose 1-diphosphate (R03348, EC 2.4.2.19). Catalysed by nicotinate-nucleotide pyrophosphorylase (carboxylating): BM528_13865.
4) Nicotinate D-ribonucleotide <=> Deamino-NAD+. ATP + Nicotinate D-ribonucleotide <=> Diphosphate + Deamino-NAD+ (R03005, EC 2.7.7.18). Catalysed by nicotinate-nucleotide adenylyltransferase: BM528_06105.
5) Deamino-NAD+ => NAD+. ATP + Deamino-NAD+ + Ammonia <=> AMP + Diphosphate + NAD+ (R00189, EC 6.3.1.5). Catalysed by NAD+ synthase: BM528_12380.

Further reactions:
Pseudooxynicotine => 4-Oxo-1-(3-pyridyl)-1-butanone. Pseudooxynicotine + H2O + 2 Ferricytochrome c <=> 4-Oxo-1-(3-pyridyl)-1-butanone + Methylamine + 2 Ferrocytochrome c + 2 H+ (R10103, EC 1.4.2.3). Catalysed by pseudooxynicotine dehydrogenase: BM528_03545.
Succinate semialdehyde => Succinate. Succinate semialdehyde + NAD+ + H2O <=> Succinate + NADH + H+ (R00713, EC 1.2.1.16). Catalysed by succinate-semialdehyde dehydrogenase / glutarate-semialdehyde dehydrogenase: BM528_17460.
Succinate semialdehyde => Succinate. Succinate semialdehyde + NADP+ + H2O <=> Succinate + NADPH + H+ (R00714, EC 1.2.1.16, 1.2.1.79). Catalysed by succinate-semialdehyde dehydrogenase / glutarate-semialdehyde dehydrogenase: BM528_17460.
Deamino-NAD+ => Nicotinate D-ribonucleotide. Deamino-NAD+ + H2O <=> AMP + Nicotinate D-ribonucleotide (R03004, EC 3.6.1.22, 3.6.1.9). Catalysed by NAD+ diphosphatase: BM528_16800; nucleoside triphosphate diphosphatase: BM528_03485.
NAD+ => Nicotinamide D-ribonucleotide. NAD+ + H2O <=> AMP + Nicotinamide D-ribonucleotide (R00103, EC 3.6.1.22, 3.6.1.9). Catalysed by NAD+ diphosphatase: BM528_16800; nucleoside triphosphate diphosphatase: BM528_03485.
Nicotinamide D-ribonucleotide <=> NAD+. ATP + Nicotinamide D-ribonucleotide <=> Diphosphate + NAD+ (R00137, EC 2.7.7.18). Catalysed by nicotinate-nucleotide adenylyltransferase: BM528_06105.
NAD+ => NADP+. ATP + NAD+ <=> ADP + NADP+ (R00104, EC 2.7.1.23). Catalysed by NAD+ kinase: BM528_07515.
NAD+ <=> NADP+. NADPH + NAD+ <=> NADP+ + NADH (R00112, EC 1.6.1.1). Catalysed by NAD(P) transhydrogenase: BM528_15120.
NAD+ => Nicotinamide. NAD+ + Histone N6-acetyl-L-lysine + H2O <=> Nicotinamide + Histone-L-lysine + O-Acetyl-ADP-ribose + H+ (R10633, EC 2.3.1.286). Catalysed by NAD-dependent protein deacetylase/lipoamidase: BM528_05190.
NAD+ => Nicotinamide. NAD+ + Protein N6-acetyl-L-lysine + H2O <=> Nicotinamide + Protein lysine + O-Acetyl-ADP-ribose + H+ (R10634, EC 2.3.1.286). Catalysed by NAD-dependent protein deacetylase/lipoamidase: BM528_05190.
NAD+ <=> NADP+. NADPH + NAD+ + H+ <=> NADP+ + NADH + H+ (R13176, EC 7.1.1.1). Catalysed by proton-translocating NAD(P)+ transhydrogenase subunit alpha: BM528_17155, BM528_17160; proton-translocating NAD(P)+ transhydrogenase subunit beta: BM528_17150.
Nicotinamide D-ribonucleotide => Nicotinate D-ribonucleotide. Nicotinamide D-ribonucleotide + H2O <=> Nicotinate D-ribonucleotide + Ammonia (R02322, EC 3.5.1.42). Catalysed by nicotinamide-nucleotide amidase: BM528_04170.

Modules complete in this genome:
NAD biosynthesis, aspartate => quinolinate => NAD (M00115)
